A KEGG organism pathway
Organism: Listeria monocytogenes N53-1 (serotype 1/2a) (Prokaryotes > Bacteria > Bacilli > Listeria)
Genes are placed on KEGG's reference pathway by orthology. The organism may not use every step.

Genes:
* BN419_0230: Transcription-repair-coupling factor [K03723; EC 5.6.2.4]
* BN419_2956: UvrABC system protein A [K03701]
* BN419_2957: UvrABC system protein B [K03702]
* BN419_1450: UvrABC system protein C [K03703]
* BN419_2111: DNA ligase [K01972; EC 6.5.1.2]
* BN419_0167: ATP-dependent DNA helicase Ta0057 [K10844; EC 5.6.2.3]

The pathway described above: Nucleotide excision repair - Listeria monocytogenes N53-1 (serotype 1/2a)
KEGG pathway lmob03420
Class: Genetic Information Processing > Replication and repair
